One subsystem of Path2Models BMID000000140205, a genome-scale metabolic model of Shewanella sediminis (strain HAW-EB3): 12 reactions and 10 genes.
The model assigns no subsystems; reactions are grouped by the KEGG pathway of their KEGG reaction, so a group may be only a fragment of its pathway. Arrows are two-way because the pipeline did not curate directions.

- D-fructofuranose 1,6-bisphosphate(4-) <-> D-glyceraldehyde 3-phosphate + glycerone phosphate in the intracellular. D-fructose-1,6-bisphosphate D-glyceraldehyde-3-phosphate-lyase (glycerone-phosphate-forming) (EC 4.1.2.13), encoded by Ssed_0877 or MetaCyc_GH7Q_902_MONOMER.
- glycerone phosphate <-> D-glyceraldehyde 3-phosphate in the intracellular. D-glyceraldehyde-3-phosphate aldose-ketose-isomerase (EC 5.3.1.1), encoded by Ssed_3393 or MetaCyc_GH7Q_3513_MONOMER.
- D-glyceraldehyde + glycerone phosphate <-> D-fructofuranose 1-phosphate(2-) in the intracellular. D-Fructose 1-phosphate D-glyceraldehyde-3-phosphate-lyase (EC 4.1.2.13), encoded by Ssed_0877 or MetaCyc_GH7Q_902_MONOMER.
- H2O + D-fructofuranose 1,6-bisphosphate(4-) <-> beta-D-fructofuranose 6-phosphate(2-) + phosphate in the intracellular. D-Fructose-1,6-bisphosphate 1-phosphohydrolase (EC 3.1.3.11), encoded by Ssed_0813 or MetaCyc_GH7Q_838_MONOMER.
- H(+) + ADP + beta-D-fructofuranose 6-phosphate(2-) <-> beta-D-fructofuranose + ATP in the intracellular. ATP:D-fructose 6-phosphotransferase (EC 2.7.1.1, 2.7.1.4), encoded by Ssed_2937.
- H(+) + D-fructofuranose 1,6-bisphosphate(4-) + ADP <-> ATP + beta-D-fructofuranose 6-phosphate(2-) in the intracellular. ATP:D-fructose-6-phosphate 1-phosphotransferase (EC 2.7.1.11), encoded by Ssed_0813.
- H(+) + D-fructofuranose 1,6-bisphosphate(4-) + phosphate <-> diphosphate(3-) + beta-D-fructofuranose 6-phosphate(2-) in the intracellular. diphosphate:D-fructose-6-phosphate 1-phosphotransferase (EC 2.7.1.90), encoded by Ssed_0813.
- H(+) + GTP + alpha-D-mannose 1-phosphate(2-) <-> diphosphate(3-) + GDP-alpha-D-mannose in the intracellular. GTP:alpha-D-mannose-1-phosphate guanylyltransferase (EC 2.7.7.13), encoded by MetaCyc_GH7Q_3220_MONOMER.
- H(+) + GDP-alpha-D-mannose + phosphate <-> H(+) + GDP(2-) + alpha-D-mannose 1-phosphate(2-) in the intracellular. GDP:D-mannose-1-phosphate guanylyltransferase (EC 2.7.7.22), encoded by MetaCyc_GH7Q_3220_MONOMER.
- alpha-D-mannose 1-phosphate(2-) <-> D-mannopyranose 6-phosphate(2-) in the intracellular. D-mannose 6-phosphate 1,6-phosphomutase (EC 5.4.2.8), encoded by Ssed_1517.
- H2O + 2 NAD(+) + GDP-alpha-D-mannose <-> 3 H(+) + 2 NADH(2-) + GDP-D-mannuronate in the intracellular. GDP-D-mannose:NAD+ 6-oxidoreductase (EC 1.1.1.132), encoded by MetaCyc_GH7Q_3092_MONOMER.
- L-rhamnofuranose <-> L-rhamnopyranose in the intracellular. R02438, no gene assigned.

Subsystem: Fructose and mannose metabolism